Cardiolipin Biosynthesis CL(13:0/i-18:0/24:0/a-25:0) (PW200171)

Organism: Homo sapiens
Category: Metabolic

Summary:
Cardiolipin (CL) is an important component of the inner mitochondrial membrane where it constitutes about 20% of the total lipid composition. It is essential for the optimal function of numerous enzymes that are involved in mitochondrial energy metabolism (Wikipedia). Cardiolipin biosynthesis occurs mainly in the mitochondria, but there also exists an alternative synthesis route for CDP-diacylglycerol that takes place in the endoplasmic reticulum. This second route may supplement this pathway. All membrane-localized enzymes are coloured dark green in the image. First, dihydroxyacetone phosphate (or glycerone phosphate) from glycolysis is used by the cytosolic enzyme glycerol-3-phosphate dehydrogenase [NAD(+)] to synthesize sn-glycerol 3-phosphate. Second, the mitochondrial outer membrane enzyme glycerol-3-phosphate acyltransferase esterifies an acyl-group to the sn-1 position of sn-glycerol 3-phosphate to form 1-acyl-sn-glycerol 3-phosphate (lysophosphatidic acid or LPA). Third, the enzyme 1-acyl-sn-glycerol-3-phosphate acyltransferase converts LPA into phosphatidic acid (PA or 1,2-diacyl-sn-glycerol 3-phosphate) by esterifying an acyl-group to the sn-2 position of the glycerol backbone. PA is then transferred to the inner mitochondrial membrane to continue cardiolipin synthesis. Fourth, magnesium-dependent phosphatidate cytidylyltransferase catalyzes the conversion of PA into CDP-diacylglycerol. Fifth, CDP-diacylglycerol--glycerol-3-phosphate 3-phosphatidyltransferase synthesizes phosphatidylglycerophosphate (PGP). Sixth, phosphatidylglycerophosphatase and protein-tyrosine phosphatase dephosphorylates PGP to form phosphatidylglycerol (PG). Last, cardiolipin synthase catalyzes the synthesis of cardiolipin by transferring a phosphatidyl group from a second CDP-diacylglycerol to PG. It requires a divalent metal cation cofactor.

References:
PMID 16678169, PMID 21173190, PMID 22409430, PMID 18238778, PMID 16460752